Glycerolipid metabolism - Alteromonas mediterranea DE
KEGG pathway amc00561
Organism: Alteromonas mediterranea DE (Prokaryotes > Bacteria > other Gammaproteobacteria > Alteromonas)
Genes are placed on KEGG's reference pathway by orthology. The organism may not use every step.
Only part of this genome's gene assignments is listed here.
Class: Metabolism > Lipid metabolism

Reactions:
- 1,2-Diacyl-sn-glycerol => Phosphatidate. ATP + 1,2-Diacyl-sn-glycerol <=> ADP + Phosphatidate (R02240, EC 2.7.1.107). Catalysed by diacylglycerol kinase (ATP): MADE_000001021935.
- D-Glyceraldehyde <=> D-Glycerate. D-Glyceraldehyde + NAD+ + H2O <=> D-Glycerate + NADH + H+ (R01752, EC 1.2.1.3). Catalysed by aldehyde dehydrogenase (NAD+): MADE_1002940.
- D-Glycerate => 3-Phospho-D-glycerate. ATP + D-Glycerate <=> ADP + 3-Phospho-D-glycerate (R01514, EC 2.7.1.31). Catalysed by D-glycerate 3-kinase: MADE_1010920.
- D-Glycerate => 2-Phospho-D-glycerate. D-Glycerate + ATP <=> 2-Phospho-D-glycerate + ADP (R08572, EC 2.7.1.165). Catalysed by glycerate 2-kinase: MADE_000001022625.
